Model Exported from COBRA Toolbox (mfondi/CDKL5_recombinant_production), a genome-scale metabolic model of an organism or community that the file does not name: subsystems with one or two reactions
The model file names no subsystems; reactions are grouped by the subsystem or pathway that their identifiers have in BiGG, VMH, KEGG or MetaCyc, so a group may be only a fragment of its pathway.

1. D-Fructose 6-phosphate:D-glyceraldehyde-3-phosphate glycolaldehyde, EC 2.2.1.1
   D-fructose-6-phosphate + Glyceraldehyde3-phosphate <-> D-Xylulose5-phosphate + D-Erythrose4-phosphate  (cytosol)
   Genes: COBRAProtein9
2. Sedoheptulose 1,7-bisphosphate D-glyceraldehyde-3-phosphate-lyase, EC 4.1.2.13
   Sedoheptulose 1,7-bisphosphate <-> Glycerone-phosphate + D-Erythrose4-phosphate  (cytosol)
   Genes: COBRAProtein55 or (COBRAProtein56 and COBRAProtein303) or COBRAProtein57
Subsystem: Carbon fixation in photosynthetic organisms

1. ATP synthase (four protons for one ATP), EC 3.6.3.14, 7.1.2.2
   ADP [cytosol] + Phosphate [cytosol] + 4 H+ [extracellular] <-> H2O [cytosol] + ATP [cytosol] + 3 H+ [cytosol]
   Genes: COBRAProtein127 and COBRAProtein128 and COBRAProtein129 and COBRAProtein130 and COBRAProtein131 and COBRAProtein132 and COBRAProtein133 and COBRAProtein134 and COBRAProtein135
Subsystem: ATP biosynthesis

1. fatty-acid--CoA ligase (octadecanoate), EC 6.2.1.3
   ATP + CoA + H+ + ocdca -> PPi + AMP + strcoa  (cytosol)
   Genes: (COBRAProtein30 and COBRAProtein31) or (COBRAProtein32 and COBRAProtein33)
2. fatty-acid--CoA ligase (tetradecanoate), EC 6.2.1.3
   ATP + CoA + H+ + Myristic acid -> PPi + AMP + Myristoyl-CoA  (cytosol)
   Genes: (COBRAProtein30 and COBRAProtein31) or (COBRAProtein32 and COBRAProtein33)
Subsystem: long-chain fatty acid activation

1. myo-Inositol 1-phosphate phosphahydrolase, EC 3.1.3.25
   H2O + Inositol 1-phosphate <-> Phosphate + H+ + L-Inositol  (cytosol)
   Genes: COBRAProtein95 and COBRAProtein96
2. myo-Inositol 4-phosphate phosphahydrolase, EC 3.1.3.25
   H2O + Inositol 4-phosphate -> Phosphate + H+ + L-Inositol  (cytosol)
   Genes: COBRAProtein95 and COBRAProtein96
Subsystem: Inositol phosphate metabolism

1. NADH dehydrogenase (ubiquinone-8 ), EC 1.6.5.2, 1.6.5.3, 1.6.5.9
   NADH + H+ + Ubiquinone-8 -> NAD + Ubiquinol-8  (cytosol)
   Genes: COBRAProtein117
2. succinate dehydrogenase (irreversible), EC 1.3.99.1
   Succinate + Ubiquinone-8 <-> Fumarate + Ubiquinol-8  (cytosol)
   Genes: COBRAProtein78 and COBRAProtein79 and COBRAProtein80 and COBRAProtein81
Subsystem: aerobic respiration I (cytochrome c)

1. glycerol-3-phosphate dehydrogenase (ubiquinone-8), EC 1.1.5.3, 1.1.99.5
   Glycerol-3-phosphate + Ubiquinone-8 -> Glycerone-phosphate + Ubiquinol-8  (cytosol)
   Genes: COBRAProtein252
2. glycerol-3-phosphate dehydrogenase (demethylmenaquinone-8), EC 1.1.5.3, 1.1.99.5
   Glycerol-3-phosphate + 2-Demethylmenaquinone 8 -> Glycerone-phosphate + 2-Demethylmenaquinol 8  (cytosol)
   Genes: COBRAProtein252
Subsystem: glycerol-3-phosphate to cytochrome bo oxidase electron transfer

1. D-Glucose-6-phosphate:NADP+ 1-oxoreductase, EC 1.1.1.363, 1.1.1.49
   NADP + D-glucose-6-phosphate <-> NADPH + H+ + 6-phospho-D-glucono-1-5-lactone  (cytosol)
   Genes: COBRAProtein254
Subsystem: pentose phosphate pathway (oxidative branch) I

1. Superoxide:superoxide oxidoreductase, EC 1.15.1.1
   2 O2- <-> O2 + H2O2  (cytosol)
   Genes: COBRAProtein271
Subsystem: superoxide radicals degradation

1. D-Fructose-1,6-bisphosphate D-glyceraldehyde-3-phosphate-lyase, EC 4.1.2.13
   D-fructose-1,6-bisphosphate <-> Glycerone-phosphate + Glyceraldehyde3-phosphate  (cytosol)
   Genes: COBRAProtein55 or (COBRAProtein56 and COBRAProtein303) or COBRAProtein57
2. D-Fructose-1,6-bisphosphate 1-phosphohydrolase, EC 3.1.3.11
   H2O + D-fructose-1,6-bisphosphate -> Phosphate + H+ + D-fructose-6-phosphate  (cytosol)
   Genes: COBRAProtein412 or (COBRAProtein413 and COBRAProtein414)
Subsystem: Methane metabolism

1. (5-Glutamyl)-peptide:amino-acid 5-glutamyltransferase, EC 2.3.2.2
   L-Glutamate + L-3-Cyanoalanine <-> H2O + gamma-Glutamyl-beta-cyanoalanine  (cytosol)
   Genes: COBRAProtein310
2. gamma-Glutamyl-beta-aminopropiononitrile amidohydrolase, EC 2.3.2.2
   L-Glutamate + 3-Aminopropiononitrile <-> H2O + gamma-Glutamyl-3-aminopropiononitrile  (cytosol)
   Genes: COBRAProtein146
Subsystem: Cyanoamino acid metabolism

1. 4-Nitrophenyl phosphate phosphohydrolase, EC 3.1.3.1
   H2O + 4-Nitrophenyl phosphate -> Phosphate + H+ + PNP  (cytosol)
   Genes: COBRAProtein324 and COBRAProtein325 and COBRAProtein326
Subsystem: Aminobenzoate degradation

1. UTP:alpha-D-glucose-1-phosphate uridylyltransferase, EC 2.7.7.9
   UTP + Glucose-1-phosphate <-> PPi + UDP-glucose  (cytosol)
   Genes: COBRAProtein515
2. UDPglucose:NAD+ oxidoreductase, EC 1.1.1.22
   H2O + 2 NAD + UDP-glucose <-> 2 NADH + 3 H+ + UDPglucuronate  (cytosol)
   Genes: COBRAProtein350
Subsystem: Pentose and glucuronate interconversions

1. 2-Aminoadipate 6-semialdehyde, EC 1.4.1.18
   2-Aminoadipate 6-semialdehyde -> H2O + H+ + delta1-Piperideine-6-L-carboxylate  (cytosol)
   Genes: none (spontaneous)
Subsystem: Tropane, piperidine and pyridine alkaloid biosynthesis

1. L-Aspartate-4-semialdehyde hydro-lyase (adding pyruvate and, EC 4.2.1.52
   Pyruvate + L-Aspartate4-semialdehyde -> 2 H2O + H+ + Dihydrodipicolinate  (cytosol)
   Genes: COBRAProtein391 or COBRAProtein392
Subsystem: L-lysine biosynthesis I

1. GTP 7,8-8,9-dihydrolase, EC 3.5.4.16
   H2O + GTP -> Formate + H+ + 7,8-Dihydroneopterin 3'-triphosphate  (cytosol)
   Genes: COBRAProtein84 or COBRAProtein85
2. 1,4-dihydroxy-2-naphthoate octaprenyltransferase, EC 2.5.1.74
   H+ + 1-4-Dihydroxy-2-naphthoate + Farnesylfarnesylgeraniol -> CO2 + PPi + 2-Demethylmenaquinol 8  (cytosol)
   Genes: COBRAProtein648
Subsystem: superpathway of chorismate metabolism

1. L-Alanine racemase, EC 5.1.1.1
   L-Alanine <-> D-Alanine  (cytosol)
   Genes: COBRAProtein405
2. D-AlanineD-Alanine ligase (ADP-forming), EC 6.3.2.4
   ATP + 2 D-Alanine <-> ADP + Phosphate + H+ + Ala-Ala  (cytosol)
   Genes: COBRAProtein633
Subsystem: D-Alanine metabolism

1. dihydoorotic acid dehydrogenase (quinone8), EC 1.3.3.1, 1.3.5.2
   S-Dihydroorotate + Ubiquinone-8 -> Orotate + Ubiquinol-8  (cytosol)
   Genes: COBRAProtein408
Subsystem: superpathway of histidine, purine, and pyrimidine biosynthesis

1. heptosyltransferase II (LPS core synthesis), EC 2.4.1.-
   ADP-L-glycero-D-manno-heptose + heptosyl-kdo2-lipidA <-> ADP + heptosyl-heptosyl-kdo2-lipidA  (cytosol)
   Genes: COBRAProtein411
Subsystem: Lipid A-core biosynthesis (E. coli K-12)

1. (S)-3-Hydroxybutanoyl-CoA:NADP+ oxidoreductase, EC 1.1.1.157
   NADP + (S)-3-Hydroxybutyryl-CoA <-> NADPH + H+ + Acetoacetyl-CoA  (cytosol)
   Genes: COBRAProtein6
Subsystem: Benzoate degradation

1. L-2-amino-3-oxobutanoate decarboxylation (spontaneous)
   H+ + L-2-Amino-acetoacetate -> CO2 + Aminoacetone  (cytosol)
   Genes: none (spontaneous)
Subsystem: aminopropanol phosphate biosynthesis II

1. Amylomaltase (maltotriose), EC 2.4.1.25, 2.4.1.8, 3.2.1.20
   H2O + Amylotriose -> D-Glucose + Maltose  (cytosol)
   Genes: COBRAProtein672
2. alpha-D-Glucoside glucohydrolase, EC 3.2.1.20
   H2O + Maltose <-> 2 D-Glucose  (cytosol)
   Genes: COBRAProtein511 or COBRAProtein512
Subsystem: Starch and sucrose metabolism

1. 3-Sulfoalanine carboxy-lyase, EC 4.1.1.-, 4.1.1.15, 4.1.1.29
   H+ + L-Cysteate <-> CO2 + Taurine  (cytosol)
   Genes: COBRAProtein292
2. Taurine, 2-oxoglutarate:O2 oxidoreductase (sulfite-forming), EC 1.14.11.17
   O2 + 2-Oxoglutarate + Taurine -> CO2 + Succinate + Sulfite + Aminoacetaldehyde  (cytosol)
   Genes: COBRAProtein536
Subsystem: Taurine and hypotaurine metabolism

1. Farnesyl diphosphate:Isopentenyl diphosphate farnesyl transferase, EC 2.5.1.-
   Isopentenyldiphosphate + Farnesyldiphosphate <-> PPi + trans,trans,cis-Geranylgeranyl diphosphate  (cytosol)
   Genes: COBRAProtein461
Subsystem: rubber biosynthesis

1. glycerol transport in/out via diffusion reversible
   Glycerol [cytosol] <-> Glycerol [extracellular]
   Genes: COBRAProtein565
Subsystem: glycerol degradation I

1. GGTT, EC 2.5.1.81
   Isopentenyldiphosphate + Geranylgeranyl diphosphate <-> PPi + pendp  (cytosol)
   Genes: COBRAProtein214 or COBRAProtein1
Subsystem: ophiobolin F biosynthesis

1. Isochorismate pyruvate-hydrolase, EC 3.3.2.1
   H2O + Isochorismate -> Pyruvate + 2,3-Dihydroxy-2,3-dihydrobenzoate  (cytosol)
   Genes: COBRAProtein567
2. 2,3-dihydro-2,3-dihydroxybenzoate:NAD+ oxidoreductase, EC 1.3.1.28
   NAD + 2,3-Dihydroxy-2,3-dihydrobenzoate <-> NADH + H+ + 2,3-Dihydroxybenzoate  (cytosol)
   Genes: COBRAProtein111
Subsystem: Biosynthesis of siderophore group nonribosomal peptides

1. 2-Methylpropanoyl-CoA:(acceptor) 2,3-oxidoreductase, EC 1.3.99.3
   FAD + Isobutyryl-CoA <-> FADH2 + Methacrylyl-CoA  (cytosol)
   Genes: COBRAProtein573
Subsystem: L-valine degradation I

1. D-Arabinose-5-phosphate ketol-isomerase, EC 5.3.1.13
   D-Arabinose5-phosphate <-> D-Ribulose5-phosphate  (cytosol)
   Genes: COBRAProtein576
Subsystem: superpathway of (Kdo)2-lipid A biosynthesis

1. Succinate:(acceptor) oxidoreductase, EC 1.3.99.1
   FAD + Succinate <-> Fumarate + FADH2  (cytosol)
   Genes: COBRAProtein78 and COBRAProtein79 and COBRAProtein80 and COBRAProtein81
Subsystem: Carbon fixation pathways in prokaryotes

1. acyl-CoA dehydrogenase (hexanoyl-CoA), EC 1.3.99.3
   NADH + H+ + (2E)-Hexenoyl-CoA -> NAD + Hexanoyl-CoA  (cytosol)
   Genes: COBRAProtein17 or (COBRAProtein18 and COBRAProtein19 and COBRAProtein20) or COBRAProtein21 or COBRAProtein22
Subsystem: pyruvate fermentation to hexanol (engineered)

1. Pyrophosphate phosphohydrolase, EC 3.6.1.1
   H2O + PPi -> 2 Phosphate + 2 H+  (cytosol)
   Genes: COBRAProtein605
Subsystem: (aminomethyl)phosphonate degradation

1. stearoyl-glycerol-3-phosphate O-acyltransferase, EC 2.3.1.15
   Glycerol-3-phosphate + strcoa -> CoA + 1-octadecanoyl-sn-glycerol 3-phosphate  (cytosol)
   Genes: (COBRAProtein100 and COBRAProtein101) or COBRAProtein102
Subsystem: superpathway of phospholipid biosynthesis I (bacteria)

1. Propanoyl-CoA: succinate CoA-transferase, EC 2.8.3.-
   Succinate + Propionyl-CoA <-> Succinyl-CoA + Propionate  (cytosol)
   Genes: COBRAProtein718
Subsystem: pyruvate fermentation to propanoate I